Nitrogen metabolism in Xanthomonas oryzae pv. oryzae (strain MAFF 311018)
Subsystem of Path2Models BMID000000141313, a genome-scale metabolic model of Xanthomonas oryzae pv. oryzae (strain MAFF 311018). It holds 7 reactions and 21 genes.
The model assigns no subsystems; reactions are grouped by the KEGG pathway of their KEGG reaction, so a group may be only a fragment of its pathway. Arrows are two-way because the pipeline did not curate directions.

1. L-Glutamate:ammonia ligase (ADP-forming) (MNXR32767_i), EC 6.3.1.2
   H(+) + L-glutamine zwitterion + ADP + phosphate <=> NH4(+) + ATP + L-glutamate  (intracellular)
   Genes: XOO_1273 or XOO_2623 or XOO_2625 or XOO_4228 or MetaCyc_GIX9_1297_MONOMER or MetaCyc_GIX9_2664_MONOMER or MetaCyc_GIX9_2666_MONOMER or MetaCyc_GIX9_4090_MONOMER or MetaCyc_GIX9_4287_MONOMER

2. L-Glutamate:NADP+ oxidoreductase (transaminating) (MNXR31609_i), EC 1.4.1.13
   H(+) + 2-oxoglutarate + L-glutamine zwitterion + NADPH <=> NADP(+) + 2 L-glutamate  (intracellular)
   Genes: XOO_0157 or XOO_0158 or XOO_2642 or XOO_1412 or XOO_1881 or MetaCyc_GIX9_157_MONOMER or MetaCyc_GIX9_158_MONOMER

3. L-glutamate:NAD+ oxidoreductase (transaminating) (MNXR31608_i), EC 1.4.1.14
   H(+) + NADH(2-) + 2-oxoglutarate + L-glutamine zwitterion <=> NAD(+) + 2 L-glutamate  (intracellular)
   Genes: XOO_0157 or XOO_0158 or XOO_2642 or XOO_1412 or XOO_1881

4. L-glutamate:NAD+ oxidoreductase (deaminating) (MNXR32818_i), EC 1.4.1.2, 1.4.1.3, 1.4.1.4
   H2O + NAD(+) + L-glutamate <=> H(+) + NADH(2-) + NH4(+) + 2-oxoglutarate  (intracellular)
   Genes: XOO_2642 or XOO_0157 or XOO_0158

5. L-Glutamate:NADP+ oxidoreductase (deaminating) (MNXR33333_i), EC 1.4.1.13, 1.4.1.2, 1.4.1.3, 1.4.1.4
   H2O + NADP(+) + L-glutamate <=> H(+) + NH4(+) + 2-oxoglutarate + NADPH  (intracellular)
   Genes: XOO_0157 or XOO_0158 or XOO_2642 or MetaCyc_GIX9_157_MONOMER or MetaCyc_GIX9_158_MONOMER

6. ethylnitronate:oxygen 2-oxidoreductase (nitrite-forming) (MNXR59104_i), EC 1.13.12.16
   H(+) + nitrite + H2O + flavin mononucleotide + acetaldehyde <=> FMNH2 + nitroethane + dioxygen  (intracellular)
   Genes: XOO_1217

7. carbonate hydro-lyase (carbon-dioxide-forming) (MNXR2856_i), EC 1.6.5.4, 4.2.1.1
   H(+) + bicarbonate <=> CO(2) + H2O  (intracellular)
   Genes: XOO_2301 or XOO_2327 or MetaCyc_GIX9_2336_MONOMER or MetaCyc_GIX9_2362_MONOMER